# Fructose and mannose metabolism - Streptococcus agalactiae SA20
KEGG pathway sags00051
Organism: Streptococcus agalactiae SA20 (Prokaryotes > Bacteria > Bacilli > Streptococcus)
Projected from a reference pathway through KEGG orthologs, so not all of it need apply to this organism.
Class: Metabolism > Carbohydrate metabolism

## Reactions
- D-Fructose 6-phosphate <=> D-Mannose 6-phosphate. D-Mannose 6-phosphate <=> D-Fructose 6-phosphate (R00772, EC 5.3.1.8). Catalysed by mannose-6-phosphate isomerase: SaSA20_1401.
- D-Fructose => D-Fructose 6-phosphate. ATP + D-Fructose <=> ADP + D-Fructose 6-phosphate (R00760, EC 2.7.1.4). Catalysed by fructokinase: scrK (SaSA20_1402).
- D-Fructose 6-phosphate => D-Fructose 1,6-bisphosphate. ATP + D-Fructose 6-phosphate <=> ADP + D-Fructose 1,6-bisphosphate (R00756, EC 2.7.1.11). Catalysed by 6-phosphofructokinase 1: pfkA (SaSA20_0789).
- D-Fructose 1,6-bisphosphate => D-Fructose 6-phosphate. D-Fructose 1,6-bisphosphate + H2O <=> D-Fructose 6-phosphate + Orthophosphate (R00762, EC 3.1.3.11). Catalysed by fructose-1,6-bisphosphatase III: SaSA20_0501.
- D-Fructose 1,6-bisphosphate <=> D-Glyceraldehyde 3-phosphate. D-Fructose 1,6-bisphosphate <=> Glycerone phosphate + D-Glyceraldehyde 3-phosphate (R01068, EC 4.1.2.13). Catalysed by fructose-bisphosphate aldolase, class II: fba (SaSA20_0124).
- D-Glyceraldehyde 3-phosphate <=> Glycerone phosphate (R01015, EC 5.3.1.1). Catalysed by triosephosphate isomerase (TIM): tpiA (SaSA20_0638).
- D-Fructose 1-phosphate <=> Glycerone phosphate + D-Glyceraldehyde (R02568, EC 4.1.2.13). Catalysed by fructose-bisphosphate aldolase, class II: fba.
- D-Fructose 1-phosphate => D-Fructose 1,6-bisphosphate. ATP + D-Fructose 1-phosphate <=> ADP + D-Fructose 1,6-bisphosphate (R13203, EC 2.7.1.56). Catalysed by 1-phosphofructokinase: SaSA20_1087.
- D-Fructose => D-Fructose 1-phosphate. Protein N(pi)-phospho-L-histidine + D-Fructose <=> Protein histidine + D-Fructose 1-phosphate (R03232, EC 2.7.1.202). Catalysed by fructose PTS system EIIBC or EIIC component: SaSA20_1086.
- D-Mannose => D-Mannose 6-phosphate. Protein N(pi)-phospho-L-histidine + D-Mannose <=> Protein histidine + D-Mannose 6-phosphate (R02630, EC 2.7.1.191). Catalysed by mannose PTS system EIIA component: SaSA20_1607; mannose PTS system EIIAB component: SaSA20_0329; mannose PTS system EIIC component: SaSA20_0328, SaSA20_1605; mannose PTS system EIID component: SaSA20_0327, SaSA20_1604.
- L-Rhamnulose 1-phosphate => (S)-Lactaldehyde + Glycerone phosphate. L-Rhamnulose 1-phosphate <=> Glycerone phosphate + (S)-Lactaldehyde (R02263, EC 4.1.2.19). Catalysed by rhamnulose-1-phosphate aldolase: rhaD (SaSA20_0407).
